blankName (saracardoso/Metabolic_Models): Heme degradation
Organism: Homo sapiens
3 reactions and 3 genes.

1. Heme Oxygenase 1 (MAR01450), EC 1.14.99.3
   5 H+ + heme + 3 NADPH + 3 O2 => biliverdin + CO + Fe2+ + 3 H2O + 3 NADP+  (cytosol)
   Genes: HMOX1 or HMOX2
   Evidence: PMID 16356137

2. Bilirubin Di-Glucuronide Production (MAR07813)
   bilirubin-monoglucuronoside + UDP-glucuronate => bilirubin-bisglucuronoside + UDP  (endoplasmic reticulum)
   Genes: UGT1A8
   Evidence: PMID 6806320, 19880533 Closed in the default model.

3. UDP-Glucuronosyltransferase 1-10 Precursor, Cytosol (MAR11321)
   bilirubin + UDP-glucuronate => bilirubin-monoglucuronoside + UDP  (cytosol)
   Evidence: PMID 21749716 Closed in the default model.